KBase model GCF_000830005.1: beta-Alanine metabolism
Organism: Streptomyces vietnamensis
6 reactions and 28 genes.
The model file names no subsystems; reactions are grouped by the subsystem or pathway that their identifiers have in BiGG, VMH, KEGG or MetaCyc, so a group may be only a fragment of its pathway.

reaction | equation | compartment | EC | gene rule | PMID
3-Oxopropanoate:NAD+ oxidoreductase (decarboxylating, CoA-acetylating) | NAD + CoA + 3-Oxopropanoate <=> NADH + CO2 + Acetyl-CoA | cytosol | 1.2.1.18, 1.2.1.27 | SVTN_RS13520 | -
L-Alanine:3-oxopropanoate aminotransferase | L-Alanine + 3-Oxopropanoate <=> Pyruvate + beta-Alanine | cytosol | 2.6.1.18 | SVTN_RS35695 and SVTN_RS27325 | -
3-aminopropanal:NAD+ oxidoreductase | NADH + 2 H+ + beta-Alanine <=> H2O + NAD + 3-Aminopropanal | cytosol | 1.2.1.-, 1.2.1.19, 1.2.1.3 | SVTN_RS16130 and SVTN_RS35690 and SVTN_RS23795 and SVTN_RS11440 and SVTN_RS23790 and SVTN_RS35985 and SVTN_RS36510 and SVTN_RS23240 and SVTN_RS02120 and SVTN_RS37370 and SVTN_RS08080 and SVTN_RS37900 and SVTN_RS04600 | -
(R)-Pantoate:beta-alanine ligase (AMP-forming) | ATP + beta-Alanine + Pantoate => PPi + AMP + 2 H+ + PAN | cytosol | 6.3.2.1 | SVTN_RS16830 | -
3-Hydroxypropionyl-CoA hydro-lyase | 3-Hydroxypropanoyl-CoA <=> H2O + Acrylyl-CoA | cytosol | 4.2.1.116, 4.2.1.17 | SVTN_RS22020 and SVTN_RS29005 and SVTN_RS02930 and SVTN_RS08890 and SVTN_RS04295 and SVTN_RS35565 and SVTN_RS26345 and SVTN_RS24895 and SVTN_RS29150 | -
L-aspartate 1-carboxy-lyase (beta-alanine-forming) | L-Aspartate + H+ => CO2 + beta-Alanine | cytosol | 4.1.1.11, 4.1.1.15 | SVTN_RS03405 and SVTN_RS33165 | -

Genes: SVTN_RS13520, SVTN_RS35695, SVTN_RS27325, SVTN_RS22020, SVTN_RS29005, SVTN_RS02930, SVTN_RS08890, SVTN_RS04295, SVTN_RS35565, SVTN_RS26345, SVTN_RS24895, SVTN_RS29150, SVTN_RS03405, SVTN_RS33165, SVTN_RS16130, SVTN_RS35690, SVTN_RS23795, SVTN_RS11440, SVTN_RS23790, SVTN_RS35985, SVTN_RS36510, SVTN_RS23240, SVTN_RS02120, SVTN_RS37370, SVTN_RS08080, SVTN_RS37900, SVTN_RS04600, SVTN_RS16830